1950698.0 (lanl/friendlyNets): Exchange and demand reactions
Organism: Bacteroidales bacterium UBA6428
100 reactions.

Boundary reactions, extracellular space, both ways: H+; Adenosine; Fumarate; Succinate; L-alanylglycine; Deoxyuridine; ala-L-Thr-L; PPi; ala-L-glu-L; Salicin; Cbl; Inosine; GLUM; D-Fructose; Glycerol-3-phosphate; Cytidine; L-Leucine; Thymidine; L-Arabinose; D-Mannitol; chromate; Cys-Gly; NH3; L-Arginine; Ornithine; Maltose; K+; Nicotinamide ribonucleotide; Glycerol; Gly-Met; Phosphate; Deoxyadenosine; Zn2+; Uridine; ala-L-asp-L; Deoxycytidine; Sucrose; Dulcose; Gly-Phe; Xylose; N-Acetyl-D-glucosamine; Gly-Cys; Ursin; Deoxyguanosine; Gly-Gln; Deoxyinosine; Sorbitol; Vitamin B12r; Galactose; Glycine; Na+; D-Mannose; Fe2+; Thyminose; Gly-Tyr; Cl-; Ala-Leu; gly-asp-L; D-Glucose; TRHL; D-Ribose; gly-pro-L; Sulfate; Gly-Leu; L-Isoleucine; BIOT; Vitamin B12; gly-glu-L; Ala-Gln; met-L-ala-L; L-Valine; gly-asn-L; Ala-His; L-Rhamnose; Calomide; Ala-Ala; Oxalate; Formate; H2O; Mg; fe3; O2; CO2.
Boundary reactions, cytosol, leaves the system: Biomass; glycogen(n-1); S-Adenosyl-4-methylthio-2-oxobutanoate.
Boundary reactions, extracellular space, enters the system: Mn2+; Folate; Myristic acid; L-Tryptophan; Thiamine phosphate; Cu2+; Co2+; Ca2+; CoA; 8-Amino-7-oxononanoate; Heme; ddca; 1,2-Diacyl-sn-glycerol dioctadecanoyl.
Boundary reactions, extracellular space, leaves the system: 7-8-Diaminononanoate.